Exchange and demand reactions in Lacticaseibacillus rhamnosus
Subsystem of Lactobacillus rhamnosus strain Lrh29 (Tjmoutinho/Lactobacillus), a genome-scale metabolic model of Lacticaseibacillus rhamnosus. It holds 106 reactions.

Boundary reactions, extracellular, both ways: H+; L-methionine R-oxide; Pb; Glycine; L-alanylglycine; ala-L-Thr-L; ala-L-glu-L; Salicin; Cd2+; GLUM; D-Fructose; Glycerol-3-phosphate; H2O; Cu2+; D-Mannitol; Cys-Gly; GLCN; NH3; hexanesulfonate; Fe2+; Maltose; Glycerol; Gly-Met; Phosphate; L-Methionine; Choline sulfate; Zn2+; Choline; ala-L-asp-L; Sucrose; Melibiose; ethanesulfonate; Dulcose; Taurine; Gly-Phe; D-Serine; L-Serine; Xylose; D-Methionine; N-Acetyl-D-glucosamine; Butyro-betaine; Gly-Cys; Ursin; LACT; XAN; Gly-Gln; Riboflavin; Amylotriose; Sorbitol; D-Alanine; Mg; D-Mannose; Thyminose; Isethionate; butanesulfonate; L-Lysine; BET; Gly-Tyr; fe3; Na+; Mn2+; Co2+; ARSENOBETAINE; L-Methionine S-oxide; Hg2+; Ala-Leu; L-Cysteate; gly-asp-L; D-Glucose; MOPS; TRHL; D-Ribose; crotonobetaine; Sulfoacetate; gly-pro-L; Maltohexaose; Gly-Leu; O2; gly-glu-L; methanesulfonate; Ala-Gln; Uracil; L-Glutamine; met-L-ala-L; gly-asn-L; K+; Ala-His; Thiamin; CELB; L-Inositol; CO2; PAN; Cl-; Nicotinamide ribonucleotide; L-Valine; L-Isoleucine; Folate; Spermidine; ocdca; Heme; L-Tryptophan; Ca2+; Menaquinone 7; L-Arginine; Sulfate.

Boundary reactions, cytosol, both ways: Biomass.